CoA synthesis in Clostridium botulinum F str. 230613
Subsystem of AGORA 1.03 Clostridium botulinum F str. 230613, a genome-scale metabolic model of Clostridium botulinum F str. 230613. It holds 11 reactions and 12 genes.

reaction | equation | compartment | EC | gene rule | PMID
acyl-carrier protein synthase | apoprotein + Coenzyme A => acyl carrier protein + proton + adenosine 3,5-bismonophosphate(4-) | cytosol | 2.7.8.7 | ((g.3249.peg.2648)) or ((g.3249.peg.2886)) | -
2 dehydropantoate formaldehyde lyase 3 methyl 2 oxobutanoate forming | 2-Dehydropantoate <=> 3-methyl-2-oxobutanoate + formaldehyde | cytosol | - | g.3249.peg.2946 | -
3-methyl-2-oxobutanoate hydroxymethyltransferase | 3-methyl-2-oxobutanoate + Water + 5,10-Methylenetetrahydrofolate => 2-Dehydropantoate + 5,6,7,8-Tetrahydrofolate | cytosol | 2.1.2.11 | 758678.3.peg.462 or 758678.3.peg.463 | -
2 dehydropantoate 2 reductase | 2-Dehydropantoate + proton + Nicotinamide adenine dinucleotide phosphate - reduced <=> Nicotinamide adenine dinucleotide phosphate + (R)-Pantoate | cytosol | - | 758678.3.peg.1231 | -
pantothenate synthase | beta-alanine + ATP + (R)-Pantoate => AMP + proton + (R)-Pantothenate + Diphosphate | cytosol | 6.3.2.1 | 758678.3.peg.461 | -
Pantothenate Kinase | ATP + (R)-Pantothenate => D-4-Phosphopantothenate + ADP + proton | cytosol | 2.7.1.33 | 758678.3.peg.3819 | -
Phosphopantothenate-Cysteine Ligase | D-4-Phosphopantothenate + ATP + L-cysteine => N-((R)-4-Phosphopantothenoyl)-L-cysteine + AMP + proton + Diphosphate | cytosol | 6.3.2, 6.3.2.5 | 758678.3.peg.2644 | -
Phosphopantothenoylcysteine Decarboxylase | N-((R)-4-Phosphopantothenoyl)-L-cysteine + proton => carbon dioxide + Pantetheine 4-phosphate | cytosol | 4.1.1.36 | 758678.3.peg.2644 | -
Phosphopantetheine Adenylyltransferase (Ec 2.7.7.3) | ATP + proton + Pantetheine 4-phosphate => Dephospho-CoA + Diphosphate | cytosol | - | 758678.3.peg.2623 | -
Dephospho Coenzyme A Kinase | ATP + Dephospho-CoA => ADP + Coenzyme A + proton | cytosol | 2.7.1.24 | 758678.3.peg.3187 | -
(R)-4-Phosphopantothenate:L-Cysteine Ligase Ec:6.3.2.5 | D-4-Phosphopantothenate + CTP + L-cysteine => N-((R)-4-Phosphopantothenoyl)-L-cysteine + CMP + proton + Diphosphate | cytosol | - | g.3249.peg.1374 | -

Genes: g.3249.peg.2946, g.3249.peg.2648, g.3249.peg.2886, 758678.3.peg.3187, 758678.3.peg.1231, 758678.3.peg.462, 758678.3.peg.463, 758678.3.peg.461, 758678.3.peg.3819, 758678.3.peg.2644, 758678.3.peg.2623, g.3249.peg.1374